Glyoxylate Metabolism in an organism or community that the file does not name
Subsystem of 352_or_mb1_mdr_rdr_dp_mb2_lib_bz_fix (JorgeAEP/JorgeEspejel_MasterThesis), a genome-scale metabolic model of an organism or community that the file does not name. It holds 4 reactions and 8 genes.
The model file names no subsystems; reactions are grouped by the subsystem or pathway that their identifiers have in BiGG, VMH, KEGG or MetaCyc, so a group may be only a fragment of its pathway.

- Dehydroglycine + H2O + H+ → Glyoxylate + Ammonium in the cytosol. Dehydroglycine Hydratase, spontaneous (no gene).
- 2 Glyoxylate + H+ → 2-Hydroxy-3-oxopropanoate + CO2 in the cytosol. Glyoxalate carboligase (EC 4.1.1.47), encoded by HDIOOA_00050. Rhea 10136, 10137; KEGG R00013; MetaNetX MNXR100303.
- Glyoxylate + H+ + Nicotinamide adenine dinucleotide - reduced → Glycolate + Nicotinamide adenine dinucleotide in the cytosol. Glycolate dehydrogenase (NAD) (EC 1.1.1.26, 1.1.1.29, 1.1.1.79), encoded by HDIOOA_00372 or HDIOOA_00996 or HDIOOA_01463 or HDIOOA_02347 or HDIOOA_02509 or HDIOOA_02961. Rhea 18229, 18230; KEGG R00717; MetaNetX MNXR100331.
- Glyoxylate + H+ + Nicotinamide adenine dinucleotide phosphate - reduced → Glycolate + Nicotinamide adenine dinucleotide phosphate in the cytosol. Glycolate dehydrogenase (NADP) (EC 1.1.1.79), encoded by HDIOOA_00996 or HDIOOA_01463 or HDIOOA_02509 or HDIOOA_04303. Rhea 10992, 10993; KEGG R00465; MetaNetX MNXR100332.

Genes: HDIOOA_00050, HDIOOA_00372, HDIOOA_00996, HDIOOA_01463, HDIOOA_02347, HDIOOA_02509, HDIOOA_02961, HDIOOA_04303